One subsystem of Path2Models BMID000000141748, a genome-scale metabolic model of Microbacterium testaceum (strain StLB037): 11 reactions and 14 genes.
The model assigns no subsystems; reactions are grouped by the KEGG pathway of their KEGG reaction, so a group may be only a fragment of its pathway. Arrows are two-way because the pipeline did not curate directions.

1. (S)-3-Hydroxybutanoyl-CoA hydro-lyase, EC 4.2.1.-, 4.2.1.116, 4.2.1.17, 4.2.1.55
   H2O + crotonoyl-CoA(4-) ⇌ (S)-3-hydroxybutanoyl-CoA(4-)  (intracellular)
   Genes: MTES_1885 or MetaCyc_GJFH_2829_MONOMER or MetaCyc_GJFH_2853_MONOMER or MetaCyc_GJFH_4180_MONOMER or MetaCyc_GJFH_4192_MONOMER

2. Benzoyl phosphate phosphohydrolase, EC 3.6.1.7
   H2O + Benzoyl phosphate ⇌ 2 H(+) + benzoate + phosphate  (intracellular)
   Genes: MTES_2473

3. Acylamide aminohydrolase, EC 3.5.1.13, 3.5.1.4, 3.5.5.1
   H2O + benzamide ⇌ NH4(+) + benzoate  (intracellular)
   Genes: MTES_0424 or MTES_1848 or MTES_2396

4. Anthranilate,NADH:oxygen oxidoreductase (1,2-hydroxylating, deaminating, decarboxylating), EC 1.14.12.1
   3 H(+) + NADH(2-) + anthranilate + dioxygen ⇌ CO(2) + NH4(+) + catechol + NAD(+)  (intracellular)
   Genes: MTES_3645

5. Anthranilate,NADPH:oxygen oxidoreductase (1,2-hydroxylating, deaminating, decarboxylating), EC 1.14.12.1
   3 H(+) + anthranilate + dioxygen + NADPH ⇌ CO(2) + NH4(+) + catechol + NADP(+)  (intracellular)
   Genes: MTES_3645

6. phenol,NADPH:oxogen oxidoreductase (2-hydroxylating), EC 1.14.13.7
   H(+) + phenol + dioxygen + NADPH ⇌ catechol + H2O + NADP(+)  (intracellular)
   Genes: MTES_0649

7. anthranilyl-CoA,NADH:oxygen oxidoreductase (de-aromatizing), EC 1.14.13.40
   H2O + 2 NADP(+) + 2-Amino-5-oxo-cyclohex-1-enecarboxy-CoA ⇌ H(+) + anthraniloyl-CoA(4-) + dioxygen + 2 NADPH  (intracellular)
   Genes: MTES_3603

8. anthranilyl-CoA,NADH:oxygen oxidoreductase (de-aromatizing), EC 1.14.13.40
   H2O + 2 NAD(+) + 2-Amino-5-oxo-cyclohex-1-enecarboxy-CoA ⇌ H(+) + 2 NADH(2-) + anthraniloyl-CoA(4-) + dioxygen  (intracellular)
   Genes: MTES_3603

9. vanillate:oxygen oxidoreductase (demethylating), EC 1.14.13.82
   H2O + 3,4-dihydroxybenzoate + formaldehyde + NAD(+) ⇌ H(+) + NADH(2-) + dioxygen + vanillate  (intracellular)
   Genes: MTES_2133 or MTES_2134

10. R07668, EC 2.1.1.-
   H(+) + cob(I)alamin + vanillate ⇌ 3,4-dihydroxybenzoate + Methylcobalamin  (intracellular)
   Genes: MTES_2133 or MTES_2134

11. RXN-2.c, EC 2.1.1.-
   3,4-dihydroxybenzoate + 5-methyltetrahydrofolate(2-) ⇌ (6S)-5,6,7,8-tetrahydrofolate + vanillate  (intracellular)
   Genes: MTES_2133 or MTES_2134

Subsystem: Aminobenzoate degradation